One subsystem of Path2Models BMID000000140764, a genome-scale metabolic model of Thermosipho africanus (strain TCF52B): 87 reactions and 88 genes.
The model assigns no subsystems; reactions are grouped by the KEGG pathway of their KEGG reaction, so a group may be only a fragment of its pathway. Arrows are two-way because the pipeline did not curate directions.

- pyruvate + ATP <=> H(+) + ADP + phosphoenolpyruvate in the intracellular. ATP:pyruvate 2-O-phosphotransferase (EC 2.7.1.40), encoded by THA_1204 or THA_778 or MetaCyc_GJOH_1236_MONOMER. KEGG R00200.
- H(+) + pyruvate + GTP <=> H(+) + GDP(2-) + phosphoenolpyruvate in the intracellular. GTP:pyruvate 2-O-phosphotransferase (EC 2.7.1.40), encoded by THA_1204 or THA_778. KEGG R00430.
- thioredoxin + GDP(2-) <=> thioredoxin disulfide + H2O + dGDP in the intracellular. 2'-Deoxyguanosine 5'-diphosphate:oxidized-thioredoxin 2'-oxidoreductase (EC 1.17.4.1), encoded by THA_675. KEGG R02019.
- dGDP + ADP <=> ATP + dGMP(2-) in the intracellular. ATP:dGMP phosphotransferase (EC 2.7.4.12, 2.7.4.8), encoded by THA_331. KEGG R02090.
- H2O + dGMP(2-) <=> 2'-deoxyguanosine + phosphate in the intracellular. 2'-Deoxyguanosine 5'-monophosphate phosphohydrolase (EC 3.1.3.2, 3.1.3.31, 3.1.3.5, 3.1.3.6, 3.6.1.11), encoded by THA_358 or THA_973. KEGG R01968.
- guanine + 2-deoxy-alpha-D-ribose 1-phosphate(2-) <=> 2'-deoxyguanosine + phosphate in the intracellular. Deoxyguanosine:orthophosphate ribosyltransferase (EC 2.4.2.1, 2.4.2.4), encoded by THA_1859 or THA_957 or MetaCyc_GJOH_985_MONOMER or MetaCyc_GJOH_1899_MONOMER. KEGG R01969.
- H(+) + dGMP(2-) + ADP <=> ATP + 2'-deoxyguanosine in the intracellular. ATP:deoxyguanosine 5'-phosphotransferase (EC 2.7.1.113, 2.7.1.74), encoded by THA_358 or THA_973. KEGG R01967.
- H2O + dGTP(3-) <=> H(+) + diphosphate(3-) + dGMP(2-) in the intracellular. 2'-Deoxyguanosine 5'-triphosphate diphosphohydrolase (EC 3.5.4.25, 3.6.1.-, 3.6.1.19, 3.6.1.23, 3.6.1.55, 3.6.1.56), encoded by THA_1765 or THA_415. KEGG R01855.
- H2O + L-glutamine zwitterion + 5-phosphoribosyl diphosphate <=> diphosphate(3-) + 5-phosphonato-D-ribosylaminium(1-) + L-glutamate in the intracellular. 5-phosphoribosylamine:diphosphate phospho-alpha-D-ribosyltransferase (glutamate-amidating) (EC 2.4.2.14), encoded by THA_736 or MetaCyc_GJOH_755_MONOMER. KEGG R01072.
- H2O + 5'-xanthylate(2-) + ATP + L-glutamine zwitterion <=> 2 H(+) + diphosphate(3-) + GMP(3-) + AMP + L-glutamate in the intracellular. Xanthosine-5'-phosphate:L-glutamine amido-ligase (AMP-forming) (EC 6.3.4.1, 6.3.5.2), encoded by THA_1090 or MetaCyc_GJOH_158_MONOMER or MetaCyc_GJOH_1121_MONOMER. KEGG R01231.
- H2O + ATP + L-glutamine zwitterion + N(2)-formyl-N(1)-(5-phospho-D-ribosyl)glycinamide(2-) <=> H(+) + 2-(Formamido)-N1-(5-prime-phosphoribosyl)acetamidine + ADP + L-glutamate + phosphate in the intracellular. 5'-Phosphoribosylformylglycinamide:L-glutamine amido-ligase (ADP-forming) (EC 6.3.5.3), encoded by THA_1471 or THA_1472 or THA_1473 or MetaCyc_GJOH_1506_MONOMER or MetaCyc_GJOH_1507_MONOMER or MetaCyc_GJOH_1508_MONOMER. KEGG R04463.
- H(+) + ATP + 2-(Formamido)-N1-(5-prime-phosphoribosyl)acetamidine <=> H(+) + 5-amino-1-(5-phosphonato-D-ribosyl)imidazol-3-ium + ADP + phosphate in the intracellular. 2-(Formamido)-N1-(5-phosphoribosyl)acetamidine cyclo-ligase (ADP-forming) (EC 6.3.3.1), encoded by THA_740 or MetaCyc_GJOH_759_MONOMER. KEGG R04208.
- 2 H(+) + 5-amino-1-(5-phosphonato-D-ribosyl)imidazole-4-carboxylate <=> CO(2) + 5-amino-1-(5-phosphonato-D-ribosyl)imidazol-3-ium in the intracellular. 1-(5-phospho-D-ribosyl)-5-amino-4-imidazolecarboxylate carboxy-lyase (EC 4.1.1.21), encoded by MetaCyc_GJOH_1510_MONOMER. KEGG R04209.
- 2 H(+) + carbamoyl phosphate(2-) + ADP <=> CO(2) + NH4(+) + ATP in the intracellular. ATP:carbamate phosphotransferase (EC 2.7.2.2), encoded by THA_1104 or MetaCyc_GJOH_1136_MONOMER. KEGG R00150.
- H(+) + adenine + H2O <=> NH4(+) + hypoxanthine in the intracellular. Adenine aminohydrolase (EC 3.5.4.2), encoded by THA_28. KEGG R01244.
- hypoxanthine + 2-deoxy-alpha-D-ribose 1-phosphate(2-) <=> phosphate + 2'-deoxyinosine in the intracellular. Deoxyinosine:orthophosphate ribosyltransferase (EC 2.4.2.1, 2.4.2.4), encoded by THA_1859 or THA_957 or MetaCyc_GJOH_985_MONOMER or MetaCyc_GJOH_1899_MONOMER. KEGG R02748.
- H(+) + H2O + 2'-deoxyadenosine <=> NH4(+) + 2'-deoxyinosine in the intracellular. Deoxyadenosine aminohydrolase (EC 3.5.4.17, 3.5.4.4), no gene assigned. KEGG R02556.
- 2 H(+) + diphosphate(3-) + GMP(3-) + AMP <=> NH4(+) + 5'-xanthylate(2-) + ATP in the intracellular. Xanthosine-5'-phosphate:ammonia ligase (AMP-forming) (EC 6.3.4.1, 6.3.5.2), encoded by THA_1090 or MetaCyc_GJOH_1121_MONOMER. KEGG R01230.
- H(+) + H2O + adenosine <=> NH4(+) + inosine in the intracellular. Adenosine aminohydrolase (EC 3.5.4.4), no gene assigned. KEGG R01560.
- inosine + phosphate <=> IMP(2-) + H2O in the intracellular. Inosine 5'-monophosphate phosphohydrolase (EC 3.1.3.1, 3.1.3.31, 3.1.3.5), encoded by THA_358 or THA_973 or MetaCyc_GJOH_365_MONOMER. KEGG R01126.
- H(+) + IMP(2-) + L-aspartate(1-) + GTP <=> 2 H(+) + GDP(2-) + N(6)-(1,2-dicarboxylatoethyl)-AMP(4-) + phosphate in the intracellular. IMP:L-aspartate ligase (GDP-forming) (EC 6.3.4.4), encoded by THA_546 or MetaCyc_GJOH_558_MONOMER. KEGG R01135.
- AMP + fumarate(2-) <=> N(6)-(1,2-dicarboxylatoethyl)-AMP(4-) in the intracellular. N6-(1,2-dicarboxyethyl)AMP AMP-lyase (fumarate-forming) (EC 4.3.2.2), encoded by THA_1547 or MetaCyc_GJOH_1583_MONOMER. KEGG R01083.
- H(+) + GMP(3-) + ATP <=> GDP(2-) + ADP in the intracellular. ATP:GMP phosphotransferase (EC 2.7.4.8), encoded by THA_331 or MetaCyc_GJOH_338_MONOMER. KEGG R00332.
- A 3'-phosphopolynucleotide + phosphate <=> GDP(2-) + A 3'-phosphopolynucleotide in the intracellular. polyribonucleotide:phosphate guanylyltransferase (EC 2.7.7.8), encoded by THA_1819. KEGG R00439.
- A 3'-phosphopolynucleotide + phosphate <=> A 3'-phosphopolynucleotide + ADP in the intracellular. polyribonucleotide:phosphate adenylyltransferase (EC 2.7.7.8), encoded by THA_1819. KEGG R00437.
- ATP + A 3'-phosphopolynucleotide <=> diphosphate(3-) + A 3'-phosphopolynucleotide in the intracellular. ATP:polynucleotide adenylyltransferase (EC 2.7.7.19, 2.7.7.48, 2.7.7.6), encoded by THA_1242 or THA_1344 or THA_1345 or THA_330. KEGG R00435.
- A 3'-phosphopolynucleotide + GTP <=> diphosphate(3-) + A 3'-phosphopolynucleotide in the intracellular. GTP:RNA guanylyltransferase (DNA-directed) (EC 2.7.7.48, 2.7.7.6), encoded by THA_1242 or THA_1344 or THA_1345 or THA_330. KEGG R00441.
- ATP <=> diphosphate(3-) + 3',5'-cyclic AMP(1-) in the intracellular. ATP diphosphate-lyase (cyclizing; 3',5'-cyclic-AMP-forming) (EC 4.6.1.1), encoded by THA_531 or MetaCyc_GJOH_543_MONOMER. KEGG R00089.
- diphosphate(3-) + DNA <=> dATP + DNA in the intracellular. Deoxyadenosine 5'-triphosphate:DNA deoxynucleotidyltransferase (DNA-directed) (EC 2.7.7.7), encoded by THA_1319 or THA_1368 or THA_1455 or THA_1713 or THA_1857 or THA_193 or THA_211 or THA_800. KEGG R00375.
- thioredoxin + ATP <=> thioredoxin disulfide + H2O + dATP in the intracellular. 2'-Deoxyadenosine 5'-triphosphate:oxydized-thioredoxin 2'-oxidoreductase (EC 1.17.4.2), encoded by THA_677. KEGG R02014.
- ATP + dADP <=> dATP + ADP in the intracellular. ATP:dADP phosphotransferase (EC 2.7.4.6), encoded by THA_778 or THA_1204 or MetaCyc_GJOH_799_MONOMER. KEGG R01137.
- pyruvate + dATP <=> H(+) + dADP + phosphoenolpyruvate in the intracellular. dATP:pyruvate 2-O-phosphotransferase (EC 2.7.1.40), encoded by THA_1204 or THA_778. KEGG R01138.
- thioredoxin + ADP <=> thioredoxin disulfide + H2O + dADP in the intracellular. 2'-Deoxyadenosine 5'-diphosphate:oxidized-thioredoxin 2'-oxidoreductase (EC 1.17.4.1), encoded by THA_675. KEGG R02017.
- dADP + ADP <=> ATP + dAMP in the intracellular. ATP:dAMP phosphotransferase (EC 2.7.4.11, 2.7.4.3), encoded by THA_1236. KEGG R01547.
- H2O + dAMP <=> 2'-deoxyadenosine + phosphate in the intracellular. 2'-Deoxyadenosine 5'-monophosphate phosphohydrolase (EC 3.1.3.5), encoded by THA_358 or THA_973. KEGG R02088.
- adenine + 2-deoxy-alpha-D-ribose 1-phosphate(2-) <=> 2'-deoxyadenosine + phosphate in the intracellular. Deoxyadenosine:orthophosphate ribosyltransferase (EC 2.4.2.1, 2.4.2.4), encoded by THA_1859 or THA_957 or MetaCyc_GJOH_985_MONOMER or MetaCyc_GJOH_1899_MONOMER. KEGG R02557.
- H(+) + dAMP + ADP <=> ATP + 2'-deoxyadenosine in the intracellular. ATP:deoxyadenosine 5'-phosphotransferase (EC 2.7.1.74, 2.7.1.76), encoded by THA_358 or THA_973. KEGG R02089.
- thioredoxin + GTP <=> thioredoxin disulfide + H2O + dGTP(3-) in the intracellular. 2'-Deoxyguanosine 5'-triphosphate:oxydized-thioredoxin 2'-oxidoreductase (EC 1.17.4.2), encoded by THA_677. KEGG R02020.
- H(+) + ATP + dGDP <=> dGTP(3-) + ADP in the intracellular. ATP:dGDP phosphotransferase (EC 2.7.4.6), encoded by THA_778 or THA_1204 or MetaCyc_GJOH_799_MONOMER. KEGG R01857.
- diphosphate(3-) + DNA <=> dGTP(3-) + DNA in the intracellular. Deoxyguanosine 5'-triphosphate:DNA deoxynucleotidyltransferase (DNA-directed) (EC 2.7.7.7), encoded by THA_1319 or THA_1368 or THA_1455 or THA_1713 or THA_1857 or THA_193 or THA_211 or THA_800. KEGG R00376.
- pyruvate + dGTP(3-) <=> H(+) + dGDP + phosphoenolpyruvate in the intracellular. dGTP:pyruvate 2-O-phosphotransferase (EC 2.7.1.40), encoded by THA_1204 or THA_778. KEGG R01858.
- adenine + 5-phosphoribosyl diphosphate <=> diphosphate(3-) + AMP in the intracellular. AMP:diphosphate phospho-D-ribosyltransferase (EC 2.4.2.7, 2.4.2.8), encoded by THA_138 or MetaCyc_GJOH_141_MONOMER. KEGG R00190.
- hypoxanthine + 5-phosphoribosyl diphosphate <=> diphosphate(3-) + IMP(2-) in the intracellular. IMP:diphosphate phospho-D-ribosyltransferase (EC 2.4.2.8), encoded by THA_1893 or MetaCyc_GJOH_1933_MONOMER. KEGG R01132.
- H(+) + NADH(2-) + 5'-xanthylate(2-) <=> IMP(2-) + H2O + NAD(+) in the intracellular. IMP:NAD+ oxidoreductase (EC 1.1.1.205), encoded by THA_1912 or MetaCyc_GJOH_666_MONOMER or MetaCyc_GJOH_1952_MONOMER. KEGG R01130.
- H2O + ITP(3-) <=> H(+) + diphosphate(3-) + IMP(2-) in the intracellular. Inosine 5'-triphosphate pyrophosphohydrolase (EC 3.6.1.-, 3.6.1.19, 3.6.1.8), encoded by THA_1765 or THA_415 or MetaCyc_GJOH_423_MONOMER. KEGG R00720.
- IMP(2-) + H2O <=> 5-formamido-1-(5-phospho-D-ribosyl)imidazole-4-carboxamide(2-) in the intracellular. IMP 1,2-hydrolase (decyclizing) (EC 2.1.2.3, 3.5.4.10), encoded by THA_738 or MetaCyc_GJOH_757_MONOMER. KEGG R01127.
- 10-formyltetrahydrofolate(2-) + 5-amino-1-(5-phospho-D-ribosyl)imidazole-4-carboxamide(2-) <=> 5-formamido-1-(5-phospho-D-ribosyl)imidazole-4-carboxamide(2-) + (6S)-5,6,7,8-tetrahydrofolate in the intracellular. 10-Formyltetrahydrofolate:5'-phosphoribosyl-5-amino-4-imidazolecarboxamide formyltransferase (EC 2.1.2.3), encoded by THA_738 or THA_555 or THA_737 or MetaCyc_GJOH_757_MONOMER. KEGG R04560.
- ATP + 5-amino-1-(5-phospho-D-ribosyl)imidazole-4-carboxamide(2-) + formate <=> 5-formamido-1-(5-phospho-D-ribosyl)imidazole-4-carboxamide(2-) + ADP + phosphate in the intracellular. 5-formaminoimidazole-4-carboxamide-1-beta-D-ribofuranosyl 5'-monophosphate synthetase (EC 6.3.4.-), encoded by THA_738. KEGG R06975.
- H(+) + N(2)-formyl-N(1)-(5-phospho-D-ribosyl)glycinamide(2-) + (6S)-5,6,7,8-tetrahydrofolate <=> 10-formyltetrahydrofolate(2-) + N(1)-(5-phospho-D-ribosyl)glycinamide(1-) in the intracellular. 10-Formyltetrahydrofolate:5'-phosphoribosylglycinamide formyltransferase (EC 2.1.2.2), encoded by THA_737 or THA_555 or THA_738 or MetaCyc_GJOH_756_MONOMER. KEGG R04325.
- H(+) + N(1)-(5-phospho-D-ribosyl)glycinamide(1-) + ADP + phosphate <=> glycine + ATP + 5-phosphonato-D-ribosylaminium(1-) in the intracellular. 5-Phospho-D-ribosylamine:glycine ligase (ADP-forming) (EC 6.3.4.13), encoded by THA_739 or MetaCyc_GJOH_758_MONOMER. KEGG R04144.
- glycine + 5-formimidoyltetrahydrofolate(2-) <=> N-formimidoylglycine zwitterion + (6S)-5,6,7,8-tetrahydrofolate in the intracellular. 5-Formiminotetrahydrofolate:glycine N-formiminotransferase (EC 2.1.2.4), encoded by THA_1560. KEGG R02729.
- hypoxanthine + D-ribose 5-phosphate <=> IMP(2-) + H2O in the intracellular. 5'-Inosinate phosphoribohydrolase (EC 3.2.2.12), encoded by THA_1893. KEGG R01128.
- 9H-xanthine + 5-phosphoribosyl diphosphate <=> diphosphate(3-) + 5'-xanthylate(2-) in the intracellular. XMP:pyrophosphate phosphoribosyltransferase (EC 2.4.2.22, 2.4.2.8), encoded by THA_1893. KEGG R02142.
- guanine + 5-phosphoribosyl diphosphate <=> diphosphate(3-) + GMP(3-) in the intracellular. GMP:diphosphate 5-phospho-alpha-D-ribosyltransferase (EC 2.4.2.22, 2.4.2.7, 2.4.2.8), encoded by THA_1893 or THA_138 or MetaCyc_GJOH_1933_MONOMER. KEGG R01229.
- guanosine + phosphate <=> GMP(3-) + H2O in the intracellular. Guanosine 5'-monophosphate phosphohydrolase (EC 3.1.3.1, 3.1.3.2, 3.1.3.25, 3.1.3.31, 3.1.3.5, 3.1.3.6, 3.6.1.11), encoded by THA_358 or THA_973 or MetaCyc_GJOH_365_MONOMER. KEGG R01227.
- H2O + GTP <=> H(+) + diphosphate(3-) + GMP(3-) in the intracellular. GTP diphosphohydrolase (diphosphate-forming) (EC 3.5.4.25, 3.6.1.19, 3.6.1.55, 3.6.1.8, 3.6.1.9), encoded by THA_1765 or THA_415. KEGG R00426.
- H(+) + diphosphate(3-) + 5'-xanthylate(2-) <=> XTP(3-) + H2O in the intracellular. XTP pyrophosphohydrolase (EC 3.6.1.-, 3.6.1.19), encoded by THA_1765 or THA_415 or MetaCyc_GJOH_423_MONOMER. KEGG R02720.
- dITP + H2O <=> H(+) + diphosphate(3-) + dIMP in the intracellular. 2'-Deoxyinosine-5'-triphosphate pyrophosphohydrolase (EC 3.6.1.-, 3.6.1.19), encoded by THA_1765 or THA_415 or MetaCyc_GJOH_423_MONOMER. KEGG R03531.
- diphosphate(3-) + 3',5'-cyclic GMP(1-) <=> GTP in the intracellular. GTP diphosphate-lyase (cyclizing; 3',5'-cyclic-GMP-forming) (EC 4.6.1.1, 4.6.1.2), encoded by THA_531. KEGG R00434.
- 5-phosphoribosyl diphosphate + 5-amino-4-imidazolecarboxyamide <=> diphosphate(3-) + 5-amino-1-(5-phospho-D-ribosyl)imidazole-4-carboxamide(2-) in the intracellular. 1-(5'-Phosphoribosyl)-5-amino-4-imidazolecarboxamide:pyrophosphate phosphoribosyltransferase (EC 2.4.2.7), encoded by THA_138. KEGG R04378.
- (2S)-2-[5-amino-1-(5-O-phosphonato-beta-D-ribosyl)imidazole-4-carboxamido]succinate <=> 5-amino-1-(5-phospho-D-ribosyl)imidazole-4-carboxamide(2-) + fumarate(2-) in the intracellular. 1-(5'-Phosphoribosyl)-5-amino-4-(N-succinocarboxamide)-imidazole AMP-lyase (EC 4.3.2.2), encoded by THA_1547 or MetaCyc_GJOH_1583_MONOMER. KEGG R04559.
- H(+) + ATP + sulfate <=> diphosphate(3-) + adenosine 5'-phosphosulfate in the intracellular. ATP:sulfate adenylyltransferase (EC 2.7.7.4), encoded by MetaCyc_GJOH_1245_MONOMER. KEGG R00529.
- H(+) + 3'-phosphoadenosine-5'-phosphosulfate + ADP <=> adenosine 5'-phosphosulfate + ATP in the intracellular. ATP:adenylylsulfate 3'-phosphotransferase (EC 2.7.1.25), encoded by THA_402 or MetaCyc_GJOH_410_MONOMER. KEGG R00509.
- H(+) + guanosine 3',5'-bis(diphosphate) + H2O <=> diphosphate(3-) + GDP(2-) in the intracellular. guanosine-3',5'-bis(diphosphate) 3'-diphosphohydrolase (EC 3.1.7.2), encoded by MetaCyc_GJOH_1695_MONOMER. KEGG R00336.
- H(+) + GTP + ADP <=> ATP + GDP(2-) in the intracellular. ATP:GDP phosphotransferase (EC 2.7.4.6, 2.7.4.8), encoded by THA_778 or THA_1204 or MetaCyc_GJOH_799_MONOMER. KEGG R00330.
- H(+) + H2O + GTP <=> H(+) + GDP(2-) + phosphate in the intracellular. GTP phosphohydrolase (EC 3.6.1.15, 3.6.1.3, 3.6.1.5, 3.6.5.-, 3.6.5.1, 3.6.5.2, 3.6.5.3, 3.6.5.4, 3.6.5.5, 3.6.5.6, 3.6.5.n1), encoded by MetaCyc_GJOH_777_MONOMER or MetaCyc_GJOH_1817_MONOMER. KEGG R00335.
- H2O + 5'-xanthylate(2-) <=> xanthosine + phosphate in the intracellular. Xanthosine 5'-phosphate phosphohydrolase (EC 3.1.3.5), encoded by THA_358 or THA_973 or MetaCyc_GJOH_365_MONOMER. KEGG R02719.
- 9H-xanthine + alpha-D-ribose 1-phosphate(2-) <=> xanthosine + phosphate in the intracellular. Xanthosine:orthophosphate ribosyltransferase (EC 2.4.2.-, 2.4.2.1), encoded by THA_1859 or THA_957 or MetaCyc_GJOH_985_MONOMER or MetaCyc_GJOH_1899_MONOMER. KEGG R02297.
- hypoxanthine + alpha-D-ribose 1-phosphate(2-) <=> inosine + phosphate in the intracellular. inosine:phosphate alpha-D-ribosyltransferase (EC 2.4.2.1, 2.4.2.15, 2.4.2.44), encoded by THA_1859 or THA_957 or MetaCyc_GJOH_985_MONOMER or MetaCyc_GJOH_1899_MONOMER. KEGG R01863.
- H(+) + AMP + 5-phosphoribosyl diphosphate <=> ATP + D-ribose 5-phosphate in the intracellular. ATP:D-ribose-5-phosphate diphosphotransferase (EC 2.7.6.1), encoded by THA_396 or MetaCyc_GJOH_404_MONOMER. KEGG R01049.
- H2O + ADP-D-ribose <=> 2 H(+) + AMP + D-ribose 5-phosphate in the intracellular. ADP-ribose ribophosphohydrolase (EC 3.6.1.-, 3.6.1.13, 3.6.1.21, 3.6.1.53), encoded by THA_1388 or THA_815. KEGG R01054.
- H(+) + (2S)-2-[5-amino-1-(5-O-phosphonato-beta-D-ribosyl)imidazole-4-carboxamido]succinate + ADP + phosphate <=> ATP + L-aspartate(1-) + 5-amino-1-(5-phosphonato-D-ribosyl)imidazole-4-carboxylate in the intracellular. 1-(5-Phosphoribosyl)-5-amino-4-carboxyimidazole:L-aspartate ligase (ADP-forming) (EC 6.3.2.6), encoded by THA_1474 or MetaCyc_GJOH_1509_MONOMER. KEGG R04591.
- 5-amino-1-(5-phosphonato-D-ribosyl)imidazole-4-carboxylate <=> 5-carboxylatoamino-1-(5-O-phosphonato-D-ribosyl)imidazole(3-) in the intracellular. 5-carboxyamino-1-(5-phospho-D-ribosyl)imidazole carboxymutase (EC 5.4.99.18), encoded by THA_1475. KEGG R07405.
- ATP + ADP <=> ATP + ADP in the intracellular. ATP:ADP phosphatransferase (EC 2.4.2.12, 2.7.4.6, 3.6.4.10), encoded by THA_778 or THA_1204. KEGG R00124.
- AMP + ATP <=> 2 ADP in the intracellular. ATP:AMP phosphotransferase (EC 2.7.4.3), encoded by THA_1236 or MetaCyc_GJOH_1268_MONOMER. KEGG R00127.
- H(+) + ATP + IDP <=> ITP(3-) + ADP in the intracellular. ATP:IDP phosphotransferase (EC 2.7.4.6), encoded by THA_778. KEGG R00722.
- H2O + 2',3'-cyclic GMP <=> H(+) + 3'-GMP in the intracellular. 2',3'-Cyclic GMP 3'-nucleotidohydrolase (EC 3.1.4.16), encoded by THA_1701. KEGG R05135.
- H2O + 2',3'-cyclic AMP <=> H(+) + 3'-AMP in the intracellular. 2',3'-Cyclic AMP 3'-nucleotidohydrolase (EC 3.1.4.16), encoded by THA_1701. KEGG R03537.
- dIDP + ATP <=> dITP + ADP in the intracellular. ATP:dIDP phosphotransferase (EC 2.7.4.6), encoded by THA_778. KEGG R03530.
- H(+) + AMP + ADP <=> adenosine + ATP in the intracellular. ATP:adenosine 5'-phosphotransferase (EC 2.7.1.20, 2.7.1.74), encoded by THA_358 or THA_973. KEGG R00185.
- adenosine + phosphate <=> AMP + H2O in the intracellular. Adenosine 5'-monophosphate phosphohydrolase (EC 3.1.3.1, 3.1.3.2, 3.1.3.31, 3.1.3.5, 3.1.3.6, 3.6.1.11, 3.6.1.5, 3.6.1.9), encoded by THA_358 or THA_973 or MetaCyc_GJOH_365_MONOMER. KEGG R00183.
- adenosine + phosphate <=> adenine + alpha-D-ribose 1-phosphate(2-) in the intracellular. Adenosine:phosphate alpha-D-ribosyltransferase (EC 2.4.2.1, 2.4.2.28), encoded by THA_1859 or THA_957 or MetaCyc_GJOH_985_MONOMER or MetaCyc_GJOH_1899_MONOMER. KEGG R01561.
- H2O + adenosine <=> adenine + beta-D-ribose in the intracellular. Adenosine ribohydrolase (EC 3.2.2.1, 3.2.2.7, 3.2.2.8), encoded by THA_1859 or THA_957. KEGG R01245.
- guanine + alpha-D-ribose 1-phosphate(2-) <=> guanosine + phosphate in the intracellular. guanosine:phosphate alpha-D-ribosyltransferase (EC 2.4.2.1, 2.4.2.15), encoded by THA_1859 or THA_957. KEGG R02147.
- H2O + ATP <=> H(+) + ADP + phosphate in the intracellular. ATP phosphohydrolase (EC 3.6.3.6), encoded by MetaCyc_GJOH_570_MONOMER or MetaCyc_GJOH_567_MONOMER. KEGG R00086.
- 2 H(+) + guanosine 3',5'-bis(diphosphate) + phosphate <=> H(+) + guanosine 3'-diphosphate 5'-triphosphate + H2O in the intracellular. guanosine 3'-diphosphate 5'-triphosphate 5'-phosphohydrolase (EC 3.6.1.11, 3.6.1.40), no gene assigned. KEGG R03409.
- H(+) + AMP + guanosine 3'-diphosphate 5'-triphosphate <=> ATP + GTP in the intracellular. ATP:GTP 3'-diphosphotransferase (EC 2.7.6.5), encoded by THA_1656 or MetaCyc_GJOH_1695_MONOMER. KEGG R00429.

Genes: THA_1204, THA_778, MetaCyc_GJOH_1236_MONOMER, THA_396, MetaCyc_GJOH_404_MONOMER, THA_675, THA_736, MetaCyc_GJOH_755_MONOMER, THA_739, MetaCyc_GJOH_758_MONOMER, THA_737, THA_555, THA_738, MetaCyc_GJOH_756_MONOMER, THA_740, MetaCyc_GJOH_759_MONOMER, MetaCyc_GJOH_757_MONOMER, THA_1547, MetaCyc_GJOH_1583_MONOMER, THA_1474, MetaCyc_GJOH_1509_MONOMER, THA_1819, THA_531, MetaCyc_GJOH_543_MONOMER, THA_1242, THA_1344, THA_1345, THA_330, THA_677, THA_1319, THA_1368, THA_1455, THA_1713, THA_1857, THA_193, THA_211, THA_800, MetaCyc_GJOH_799_MONOMER, THA_1236, MetaCyc_GJOH_1268_MONOMER, THA_546, MetaCyc_GJOH_558_MONOMER, THA_358, THA_973, MetaCyc_GJOH_365_MONOMER, THA_138, MetaCyc_GJOH_141_MONOMER, THA_1859, THA_957, MetaCyc_GJOH_985_MONOMER, MetaCyc_GJOH_1899_MONOMER, THA_28, THA_1912, MetaCyc_GJOH_666_MONOMER, MetaCyc_GJOH_1952_MONOMER, THA_1090, MetaCyc_GJOH_1121_MONOMER, MetaCyc_GJOH_158_MONOMER, THA_1893, MetaCyc_GJOH_1933_MONOMER, THA_331, MetaCyc_GJOH_338_MONOMER, THA_1656, MetaCyc_GJOH_1695_MONOMER, THA_402, MetaCyc_GJOH_410_MONOMER, THA_1471, THA_1472, THA_1473, MetaCyc_GJOH_1506_MONOMER, MetaCyc_GJOH_1507_MONOMER, MetaCyc_GJOH_1508_MONOMER, THA_1765, THA_415, MetaCyc_GJOH_423_MONOMER, THA_1701, THA_1388, THA_815, THA_1104, MetaCyc_GJOH_1136_MONOMER, THA_1475, THA_1560, MetaCyc_GJOH_777_MONOMER, MetaCyc_GJOH_1817_MONOMER, MetaCyc_GJOH_1245_MONOMER, MetaCyc_GJOH_570_MONOMER, MetaCyc_GJOH_567_MONOMER, MetaCyc_GJOH_1510_MONOMER

Subsystem: Purine metabolism